A KEGG organism pathway
Organism: Listeria monocytogenes M7 (serotype 4a) (Prokaryotes > Bacteria > Bacilli > Listeria)
The steps and any description are KEGG's general ones. This genome's genes are matched to them by orthology.

Reaction sequence 1 (genes listed for only part of it)
1) CO2 + D-Ribulose 1,5-bisphosphate => 3-Phospho-D-glycerate. Reaction R00024. No gene is listed for this step.
2) 3-Phospho-D-glycerate => 3-Phospho-D-glyceroyl phosphate. ATP + 3-Phospho-D-glycerate <=> ADP + 3-Phospho-D-glyceroyl phosphate (R01512, EC 2.7.2.3). Catalysed by phosphoglycerate kinase: pgk (LMM7_2500).
3) 3-Phospho-D-glyceroyl phosphate => D-Glyceraldehyde 3-phosphate. D-Glyceraldehyde 3-phosphate + Orthophosphate + NAD+ <=> 3-Phospho-D-glyceroyl phosphate + NADH + H+ (R01061, EC 1.2.1.12). Catalysed by glyceraldehyde 3-phosphate dehydrogenase (phosphorylating): gap (LMM7_2501).
4) D-Glyceraldehyde 3-phosphate <=> Glycerone phosphate (R01015, EC 5.3.1.1). Catalysed by triosephosphate isomerase (TIM): tpiA (LMM7_0374), tpiA (LMM7_2499).
5) D-Glyceraldehyde 3-phosphate + Glycerone phosphate => D-Fructose 1,6-bisphosphate. D-Fructose 1,6-bisphosphate <=> Glycerone phosphate + D-Glyceraldehyde 3-phosphate (R01068, EC 4.1.2.13). Catalysed by fructose-bisphosphate aldolase, class II: gatY (LMM7_0389), LMM7_2235, LMM7_2236.
6) D-Fructose 1,6-bisphosphate => D-Fructose 6-phosphate. D-Fructose 1,6-bisphosphate + H2O <=> D-Fructose 6-phosphate + Orthophosphate (R00762, EC 3.1.3.11). Catalysed by fructose-1,6-bisphosphatase III: fbp (LMM7_0859).
7) D-Fructose 6-phosphate + D-Glyceraldehyde 3-phosphate <=> D-Erythrose 4-phosphate + D-Xylulose 5-phosphate (R01067, EC 2.2.1.1). Catalysed by transketolase: tkt (LMM7_0370), tktA (LMM7_1390), tktA (LMM7_2772).
8) D-Erythrose 4-phosphate + Glycerone phosphate => Sedoheptulose 1,7-bisphosphate. Sedoheptulose 1,7-bisphosphate <=> Glycerone phosphate + D-Erythrose 4-phosphate (R01829, EC 4.1.2.13). Catalysed by fructose-bisphosphate aldolase, class II: gatY, LMM7_2235, LMM7_2236.
9) From the product of step 7: D-Erythrose 4-phosphate + D-Fructose 6-phosphate => Sedoheptulose 7-phosphate + D-Glyceraldehyde 3-phosphate. Sedoheptulose 7-phosphate + D-Glyceraldehyde 3-phosphate <=> D-Erythrose 4-phosphate + D-Fructose 6-phosphate (R08575, EC 2.2.1.2). Catalysed by transaldolase: fsaB (LMM7_0371), fsaB (LMM7_2854).
10) From the product of step 8: Sedoheptulose 1,7-bisphosphate => Sedoheptulose 7-phosphate. Reaction R01845. No gene is listed for this step.
11) Sedoheptulose 7-phosphate + D-Glyceraldehyde 3-phosphate <=> D-Ribose 5-phosphate + D-Xylulose 5-phosphate (R01641, EC 2.2.1.1). Catalysed by transketolase: tkt, tktA.
12) D-Ribose 5-phosphate <=> D-Ribulose 5-phosphate (R01056, EC 5.3.1.6). Catalysed by ribose 5-phosphate isomerase A: rpiA (LMM7_1012); ribose 5-phosphate isomerase B: rpiB (LMM7_0373), rpiB (LMM7_0520), rpiB (LMM7_2774), rpiB (LMM7_2784).
13) From the product of step 11: D-Xylulose 5-phosphate => D-Ribulose 5-phosphate. D-Ribulose 5-phosphate <=> D-Xylulose 5-phosphate (R01529, EC 5.1.3.1). Catalysed by ribulose-phosphate 3-epimerase: rpe (LMM7_1911), rpe (LMM7_0521), rpe (LMM7_0527), rpe (LMM7_2771), alsE (LMM7_2773).
14) D-Ribulose 5-phosphate => D-Ribulose 1,5-bisphosphate. Reaction R01523. No gene is listed for this step.

Further reactions
- Pyruvate => Phosphoenolpyruvate. ATP + Pyruvate + Orthophosphate <=> AMP + Phosphoenolpyruvate + Diphosphate (R00206, EC 2.7.9.1). Catalysed by pyruvate, orthophosphate dikinase: ppdK (LMM7_1961).

Name of this pathway: Carbon fixation in photosynthetic organisms - Listeria monocytogenes M7 (serotype 4a)
KEGG pathway lmq00710
Class: Metabolism > Energy metabolism
